SRR9275023.asm1 (Gibbons-Lab/2021_microbiome_course_data): genome-scale metabolic model of an organism or community that the file does not name
File SRR9275023.asm1.xml.gz in the GitHub repository Gibbons-Lab/2021_microbiome_course_data.
Description: This model was built with CarveMe version 1.5.1

The model has 2250 reactions, 1450 metabolites and 543 genes. Metabolites by compartment: cytosol 998, extracellular space 233, periplasm 219.
The model file names no subsystems; reactions are grouped by the subsystem or pathway that their identifiers have in BiGG, VMH, KEGG or MetaCyc, so a group may be only a fragment of its pathway.

Subsystems (reactions, genes):
- Exchange and demand reactions: 232, 0
- Transport, Inner Membrane: 205, 97
- Transport: 168, 105
- Alternate Carbon Metabolism: 105, 75
- Cofactor and Prosthetic Group Biosynthesis: 103, 72
- Glycerophospholipid metabolism: 94, 9
- Nucleotide Salvage Pathway: 82, 45
- Transport, Outer Membrane Porin: 76, 1
- PHAs Metabolism: 73, 1
- Fatty Acid Metabolism: 66, 12
- Cell Envelope Biosynthesis: 48, 23
- Reactions with no subsystem: 48, 30
- Inorganic Ion Transport and Metabolism: 44, 35
- Transport, extracellular: 43, 29
- Amino Acid Metabolism: 40, 24
- Membrane Lipid Metabolism: 34, 4
- Arginine and proline metabolism: 31, 20
- Cholesterol degradation: 29, 2
- Purine and Pyrimidine Biosynthesis: 28, 32
- Methionine Metabolism: 28, 20
- Glycolysis / Gluconeogenesis: 24, 25
- Tyrosine, Tryptophan, and Phenylalanine Metabolism: 21, 24
- Transport, Outer Membrane: 20, 0
- Valine, leucine, and isoleucine metabolism: 20, 16
- Cofactor and Prosthetic Group Metabolism: 19, 16
- Amino acids and related molecules: 17, 10
- Threonine and Lysine Metabolism: 16, 19
- Butanoate metabolism: 15, 9
- Histidine metabolism: 15, 13
- Nucleotide Metabolism: 14, 14
- Pentose phosphate pathway: 14, 12
- Murein Recycling: 13, 8
- Cysteine Metabolism: 13, 13
- Citric Acid Cycle: 13, 16
- Oxidative Phosphorylation: 13, 18
- Starch and sucrose metabolism: 13, 12
- Folate Metabolism: 13, 13
- Pyruvate metabolism: 12, 14
- Purine metabolism: 12, 9
- ATP-driven transport: 12, 15
- Alternate Carbon and Nitrogen source, Amines and Polyamines Metabolism: 11, 1
- Glycine and Serine Metabolism: 10, 15
- Xenobiotic tolerance: 10, 1
- Carbohydrates and related molecules: 9, 5
- Glycine, serine and threonine metabolism: 8, 8
- Polyprenyl Metabolism: 8, 3
- Metabolite Repair: 8, 1
- Nucleotides and nucleic acids: 8, 3
- Pentose and glucuronate interconversions: 7, 3
- Alanine and Aspartate Metabolism: 7, 12
- Fatty acid activation: 7, 6
- Lipid Metabolism: 7, 3
- Glutamate metabolism: 7, 12
- Transport, ABC system: 6, 9
- Fructose and mannose metabolism: 6, 6
- Nitrogen metabolism: 6, 3
- Valine, leucine and isoleucine degradation: 6, 4
- Iron uptake and metabolism: 6, 2
- Transport of unknown mechanism: 5, 0
- Redox Metabolism: 5, 5
- Aromatic Compound degradation: 5, 2
- Pyrimidine metabolism: 5, 4
- Folate biosynthesis: 5, 3
- Secondary transporters: 5, 3
- Murein Biosynthesis: 5, 4
- Selenoamino acid metabolism: 4, 2
- Nucleotides: 4, 1
- Thiamine metabolism: 4, 2
- Methylglyoxal Metabolism: 4, 7
- Transport, solvent extrusion: 4, 2
- Glyoxylate and dicarboxylate metabolism: 4, 4
- Glyoxylate Metabolism: 4, 3
- Sterol Biosynthesis: 4, 1
- Fatty acid synthesis: 4, 1
- Xylan Metabolism: 4, 2
- Vitamins and Cofactor Biosynthesis: 4, 1
- Anaplerotic Reactions: 4, 5
- Central Metabolism: 3, 3
- Alanine, aspartate and glutamate metabolism: 3, 2
- Lysine metabolism: 3, 4
- Amino acid metabolism: Valine, Leucine and Isoleucine biosynthesis: 3, 3
- Purine metabolism (De novo): 3, 4
- Tryptophan metabolism: 3, 5
- Sulfur metabolism: 3, 1
- Nicotinate and nicotinamide metabolism: 3, 2
- NAD Metabolism: 3, 2
- Fatty Acid Degradation: 3, 7
- PEP-dependent transporter: 3, 2
- Galactose metabolism: 3, 2
- Carbohydrate Metabolism: 3, 1
- Vitamin B6 metabolism: 3, 1
- Cell Wall/Membrane/Envelope Metabolism: 3, 2
- Ubiquinone and other terpenoid-quinone biosynthesis: 2, 0
- Riboflavin metabolism: 2, 2
- Lysine biosynthesis: 2, 2
- Stickland Reaction: 2, 2
- Glycerolipid metabolism: 2, 6
- Lysine degradation: 2, 0
- Other Amino Acid Metabolism: 2, 4
- One carbon pool by folate: 2, 1
- Pyrimidine catabolism: 2, 2
- Alternate Carbon, Ascorbate and Aldarate Metabolism: 2, 1
- Phosphate and sulfur: 2, 0
- Cholesterol metabolism: 2, 2
- Glucan Metabolism: 2, 2
- Calvin cycle/Pentose phosphate pathway: 2, 1
- Lipids: 2, 1
- Mannan Metabolism: 2, 0
- Terpenoid backbone biosynthesis: 2, 1
- Inositol phosphate metabolism: 2, 1
- Propanoate metabolism: 2, 2
- Mannitol Metabolism: 2, 1
- Biomass and maintenance functions: 2, 1
- TCA cycle: 2, 3
- Gluconeogenesis: 2, 1
- Phosphonate and phosphate metabolism: 2, 1
- Inorganic polyphosphates metabolism: 2, 1
- Aminosugar metabolism: 2, 3
- Pantothenate and CoA biosynthesis: 1, 0
- Aromatic Compounds Degradation, B Ketoadipate pathway: 1, 0
- Benzoate degradation: 1, 0
- Urea cycle and metabolism of amino groups: 1, 1
- Aromatic Acid Breakdown: 1, 1
- Aminosugars metabolism: 1, 1
- Alternate Carbon, Butanediol Metabolism: 1, 1
- Pyruvate Met: 1, 1
- aminophosphonate metabolism: 1, 0
- Coenzymes and prosthetic groups: 1, 1
- Amino acid metabolism: Cysteine and Methionine metabolism: 1, 1
- IMP Biosynthesis: 1, 2
- Phenylalanine, tyrosine and tryptophan biosynthesis: 1, 2
- beta-Alanine metabolism: 1, 1
- Cofactor and Prosthetic Group Biosynthesis, Pantothenate and CoA Biosynthesis: 1, 1
- Alternate Carbon and Nitrogen source, Dipeptide Metabolism: 1, 1
- Cell Envelope Biosynthesis, Cellulose Metabolism: 1, 1
- Carbon metabolism: 1, 0
- Alternate Carbon and Nitrogen source, Ectoine Metabolism: 1, 1
- Alternate Carbon and Nitrogen source, D Amino acids Metabolism: 1, 0
- Methionine Salvage: 1, 0
- Membrane bioenergetics: 1, 0
- Energy Production and Conversion: 1, 1
- Glutathione metabolism: 1, 1
- Hydrogen production: 1, 0
- Phenylacetyl-CoA pathway: 1, 1
- Sulfite metabolism: 1, 0
- Aromatic Compounds Degradation, Toluene Pathway: 1, 0
- Citrate cycle (TCA cycle): 1, 1
- Fatty acid elongation: 1, 1
- L-alpha-aminoadipic acid (L-AAA) biosynthesis: 1, 0
- Laminarine Metabolism: 1, 2
- Inositol Metabolism: 1, 0
- Other: 1, 0
- Nitrite metabolism: 1, 1
- ORN transport: 1, 1
- Phenylalanine metabolism: 1, 0
- Aromatic Compounds Degradation, Phenylacetyl CoA Catabolom: 1, 0
- Pyruvate metabolism/TCA Reactions: 1, 1
- Translation: 1, 2
- Raffinose Metabolism: 1, 1
- Alternate Carbon source: 1, 1
- Oxidoreduction of electron transfer metabolites: 1, 1
- Sulfur Cysteine and methionine metabolism: 1, 0
- Thiamin Biosynthesis: 1, 1
- Peptidoglycan Metabolism: 1, 1
- Channel-type facilitator: 1, 1

Biomass reaction Biomass reaction: 0.000223 10-Formyltetrahydrofolate + 0.513689 L-Alanine + 0.000223 S-Adenosyl-L-methionine + 0.295792 L-Arginine + 0.241055 L-Asparagine + 0.241055 L-Aspartate + 54.1248 ATP + 0.005205 Calcium + 0.005205 Chloride + 0.000576 Coenzyme A + 0.0001 Co2+ + 0.133508 CTP + 0.000709 Copper + 0.09158 L-Cysteine + 0.026166 DATP + 0.027017 DCTP + 0.027017 DGTP + 0.026166 DTTP + 0.000223 Flavin adenine dinucleotide oxidized + 0.006715 Fe2+ + 0.007808 Iron (Fe3+) + 0.26316 L-Glutamine + 0.26316 L-Glutamate + 0.612638 Glycine + 0.215096 GTP + 48.6015 H2O + 0.094738 L-Histidine + 0.290529 L-Isoleucine + 0.195193 Potassium + 0.450531 L-Leucine + 0.343161 L-Lysine + 0.153686 L-Methionine + 0.008675 Magnesium + 0.000223 5,10-Methylenetetrahydrofolate + 0.000691 Manganese + 0.0001 Menaquinol 8 + 0.001831 Nicotinamide adenine dinucleotide + 0.000447 Nicotinamide adenine dinucleotide phosphate + 0.185265 L-Phenylalanine + 0.221055 L-Proline + 0.000223 Pyridoxal 5'-phosphate + 0.000223 Riboflavin C17H20N4O6 + 0.215792 L-Serine + 0.004338 Sulfate + 0.000223 5,6,7,8-Tetrahydrofolate + 0.000223 Thiamine diphosphate + 0.253687 L-Threonine + 0.056843 L-Tryptophan + 0.137896 L-Tyrosine + 0.1 Undecaprenyl-diphospho-N-acetylmuramoyl-(N-acetylglucosamine)-L-ala-D-glu-meso-2,6-diaminopimeloyl-D-ala-D-ala + 0.144104 UTP + 0.423162 L-Valine + 0.000341 Zinc => 53.95 ADP + 53.95 H+ + 53.9457 Phosphate + 0.773903 Diphosphate